A KEGG organism pathway
Organism: Amycolatopsis mediterranei RB (Prokaryotes > Bacteria > Actinomycetota > Amycolatopsis) (part 6 of 10)
Projected from a reference pathway through KEGG orthologs, so not all of it need apply to this organism.

Further reactions:
Malonyl-CoA <=> 3,5,7,9,11,13,15,17,19-Nonaoxo-eicosanoyl-[acp]. 10 Malonyl-CoA + Acyl-carrier protein <=> 3,5,7,9,11,13,15,17,19-Nonaoxo-eicosanoyl-[acp] + 10 CO2 + 10 CoA (R06643, EC 2.3.1.235, 2.3.1.-). Catalysed by minimal PKS ketosynthase (KS/KS alpha): fabF; minimal PKS chain-length factor (CLF/KS beta): fabF; minimal PKS acyl carrier protein: actI.
Long-chain trans-2-enoyl-[acyl-carrier protein] => Long-chain acyl-[acyl-carrier protein]. Long-chain acyl-[acyl-carrier protein] + NAD+ <=> Long-chain trans-2-enoyl-[acyl-carrier protein] + NADH + H+ (R13261, EC 1.3.1.118). Catalysed by meromycolic acid enoyl-[acyl-carrier protein] reductase: B737_4881.
Very-long-chain trans-2-enoyl-[acyl-carrier protein] => Very-long-chain acyl-[acyl-carrier protein]. Very-long-chain acyl-[acyl-carrier protein] + NAD+ <=> Very-long-chain trans-2-enoyl-[acyl-carrier protein] + NADH + H+ (R13265, EC 1.3.1.118). Catalysed by meromycolic acid enoyl-[acyl-carrier protein] reductase: B737_4881.
Ultra-long-chain mono-unsaturated trans-2-enoyl-[acyl-carrier protein] <=> Ultra-long-chain mono-unsaturated acyl-[acyl-carrier protein]. Ultra-long-chain mono-unsaturated acyl-[acyl-carrier protein] + NAD+ <=> Ultra-long-chain mono-unsaturated trans-2-enoyl-[acyl-carrier protein] + NADH + H+ (R13269, EC 1.3.1.118). Catalysed by meromycolic acid enoyl-[acyl-carrier protein] reductase: B737_4881.
Ultra-long-chain di-unsaturated trans-2-enoyl-[acyl-carrier protein] <=> Ultra-long-chain di-unsaturated acyl-[acyl-carrier protein]. Ultra-long-chain di-unsaturated acyl-[acyl-carrier protein] + NAD+ <=> Ultra-long-chain di-unsaturated trans-2-enoyl-[acyl-carrier protein] + NADH + H+ (R13273, EC 1.3.1.118). Catalysed by meromycolic acid enoyl-[acyl-carrier protein] reductase: B737_4881.
OPC8-CoA <=> trans-2-Enoyl-OPC8-CoA. OPC8-CoA + FAD <=> trans-2-Enoyl-OPC8-CoA + FADH2 (R07888, EC 1.3.3.6). Catalysed by acyl-CoA oxidase: B737_7959.
3-Oxo-OPC8-CoA <=> OPC6-CoA. OPC6-CoA + Acetyl-CoA <=> CoA + 3-Oxo-OPC8-CoA (R07891, EC 2.3.1.16). Catalysed by acetyl-CoA acyltransferase: atoB, fadA.
OPC6-CoA <=> trans-2-Enoyl-OPC6-CoA. OPC6-CoA + FAD <=> trans-2-Enoyl-OPC6-CoA + FADH2 (R07892, EC 1.3.3.6). Catalysed by acyl-CoA oxidase: B737_7959.
3-Oxo-OPC6-CoA <=> OPC4-CoA. OPC4-CoA + Acetyl-CoA <=> CoA + 3-Oxo-OPC6-CoA (R07895, EC 2.3.1.16). Catalysed by acetyl-CoA acyltransferase: atoB, fadA.
OPC4-CoA <=> trans-2-Enoyl-OPC4-CoA. OPC4-CoA + FAD <=> trans-2-Enoyl-OPC4-CoA + FADH2 (R07896, EC 1.3.3.6). Catalysed by acyl-CoA oxidase: B737_7959.
3-Oxo-OPC4-CoA <=> (+)-7-Isojasmonic acid CoA. (+)-7-Isojasmonic acid CoA + Acetyl-CoA <=> CoA + 3-Oxo-OPC4-CoA (R07899, EC 2.3.1.16). Catalysed by acetyl-CoA acyltransferase: atoB, fadA.
Pyruvate <=> Oxaloacetate. ATP + Pyruvate + HCO3- <=> ADP + Orthophosphate + Oxaloacetate (R00344, EC 6.4.1.1). Catalysed by pyruvate carboxylase: pyc (B737_1749).
(2S)-Ethylmalonyl-CoA <=> (2R)-Ethylmalonyl-CoA (R09979, EC 5.1.99.1). Catalysed by methylmalonyl-CoA/ethylmalonyl-CoA epimerase: mce.
(2R)-Ethylmalonyl-CoA <=> (2S)-Methylsuccinyl-CoA (R09292, EC 5.4.99.63). Catalysed by ethylmalonyl-CoA mutase: B737_7643.
D-Erythrose 4-phosphate + Glycerone phosphate <=> Sedoheptulose 1,7-bisphosphate. Sedoheptulose 1,7-bisphosphate <=> Glycerone phosphate + D-Erythrose 4-phosphate (R01829, EC 4.1.2.13). Catalysed by fructose-bisphosphate aldolase, class II: fbaA.
5'-Methylthioadenosine <=> S-Methyl-5-thio-D-ribose 1-phosphate. 5'-Methylthioadenosine + Orthophosphate <=> Adenine + S-Methyl-5-thio-D-ribose 1-phosphate (R01402, EC 2.4.2.28). Catalysed by purine-nucleoside/S-methyl-5'-thioadenosine phosphorylase / adenosine deaminase: yfiH.
S-Methyl-5-thio-D-ribose 1-phosphate <=> S-Methyl-5-thio-D-ribulose 1-phosphate (R04420, EC 5.3.1.23). Catalysed by methylthioribose-1-phosphate isomerase: mtnA (B737_6908).
Cobalt-sirohydrochlorin <=> Cobalt-factor III. Cobalt-sirohydrochlorin + S-Adenosyl-L-methionine <=> Cobalt-factor III + S-Adenosyl-L-homocysteine (R05808, EC 2.1.1.151). Catalysed by precorrin-2 C20-methyltransferase / precorrin-3B C17-methyltransferase: cobI.
Cobalt-precorrin 4 <=> Cobalt-precorrin 5A. Cobalt-precorrin 4 + S-Adenosyl-L-methionine <=> Cobalt-precorrin 5A + S-Adenosyl-L-homocysteine (R05810, EC 2.1.1.271). Catalysed by precorrin-4/cobalt-precorrin-4 C11-methyltransferase: cobM.
Cobalt-precorrin 6 <=> Cobalt-dihydro-precorrin 6. Cobalt-precorrin 6 + NADH + H+ <=> Cobalt-dihydro-precorrin 6 + NAD+ (R05812, EC 1.3.1.106). Catalysed by precorrin-6A/cobalt-precorrin-6A reductase: cobK.
Cobalt-dihydro-precorrin 6 <=> Cobalt-precorrin 7. Cobalt-dihydro-precorrin 6 + S-Adenosyl-L-methionine <=> Cobalt-precorrin 7 + S-Adenosyl-L-homocysteine + CO2 (R07774, EC 2.1.1.196). Catalysed by precorrin-6B C5,15-methyltransferase / cobalt-precorrin-6B C5,C15-methyltransferase: cobL.
Cobalt-precorrin 7 <=> Cobalt-precorrin 8. Cobalt-precorrin 7 + S-Adenosyl-L-methionine <=> Cobalt-precorrin 8 + S-Adenosyl-L-homocysteine (R07775, EC 2.1.1.289). Catalysed by precorrin-6B C5,15-methyltransferase / cobalt-precorrin-6B C5,C15-methyltransferase: cobL.
Cobalt-precorrin 8 <=> Cobyrinate (R05814, EC 5.4.99.60). Catalysed by precorrin-8X/cobalt-precorrin-8 methylmutase: cobH.
Cobyrinate <=> Cob(II)yrinate a,c diamide. Cobyrinate + 2 L-Glutamine + 2 ATP + 2 H2O <=> Cob(II)yrinate a,c diamide + 2 L-Glutamate + 2 ADP + 2 Orthophosphate (R05815, EC 6.3.5.11). Catalysed by cobyrinic acid a,c-diamide synthase: cobB.
Dolichyl phosphate D-mannose + [Protein]-L-serine <=> (Man)1 (Ser/Thr)1. Dolichyl phosphate D-mannose + [Protein]-L-serine <=> Dolichyl phosphate + G13027 (R07620, EC 2.4.1.109). Catalysed by dolichyl-phosphate-mannose-protein mannosyltransferase: B737_8134.
L-Lysine <=> D-Lysine (R00460, EC 5.1.1.10). Catalysed by amino-acid racemase: B737_7591.
L-2-Aminoadipate <=> 2-Oxoadipate. L-2-Aminoadipate + 2-Oxoglutarate <=> 2-Oxoadipate + L-Glutamate (R01939, EC 2.6.1.39). Catalysed by 2-aminoadipate transaminase: avtA (B737_9220).
Hydroxypyruvate <=> D-Glycerate. D-Glycerate + NAD+ <=> Hydroxypyruvate + NADH + H+ (R01388, EC 1.1.1.26). Catalysed by glyoxylate reductase: B737_1837.
D-Glycerate <=> 2-Phospho-D-glycerate. D-Glycerate + ATP <=> 2-Phospho-D-glycerate + ADP (R08572, EC 2.7.1.165). Catalysed by glycerate 2-kinase: glxK (B737_1836), glxK (B737_4534).
UDP-N-acetyl-alpha-D-glucosamine <=> UDP-3-O-(3-hydroxytetradecanoyl)-N-acetylglucosamine. (3R)-3-Hydroxytetradecanoyl-[acyl-carrier protein] + UDP-N-acetyl-alpha-D-glucosamine <=> Acyl-carrier protein + UDP-3-O-(3-hydroxytetradecanoyl)-N-acetylglucosamine (R04567, EC 2.3.1.129). Catalysed by UDP-N-acetylglucosamine acyltransferase: lpxA (B737_0206).
2-Phosphoglycolate <=> Glycolate. 2-Phosphoglycolate + H2O <=> Glycolate + Orthophosphate (R01334, EC 3.1.3.18). Catalysed by phosphoglycolate phosphatase: B737_6691, gph (B737_8362).
Glycolate + Oxygen <=> Glyoxylate + Hydrogen peroxide (R00475, EC 1.1.3.15). Catalysed by glycolate dehydrogenase FAD-linked subunit: glcD (B737_7765), dld (B737_8989).
Glyoxylate + L-Glutamate <=> 2-Oxoglutarate + Glycine. Glycine + 2-Oxoglutarate <=> Glyoxylate + L-Glutamate (R00372, EC 2.6.1.-). Catalysed by 2-aminoadipate transaminase: avtA.
Glyoxylate <=> Glycine. L-Alanine + Glyoxylate <=> Pyruvate + Glycine (R00369, EC 2.6.1.-). Catalysed by 2-aminoadipate transaminase: avtA.
Malonyl-[acp] methyl ester <=> 3-Ketoglutaryl-[acp] methyl ester. Malonyl-[acp] methyl ester + Malonyl-[acyl-carrier protein] <=> 3-Ketoglutaryl-[acp] methyl ester + CO2 + Acyl-carrier protein (R10115, EC 2.3.1.179). Catalysed by 3-oxoacyl-[acyl-carrier-protein] synthase II: fabF.
3-Ketoglutaryl-[acp] methyl ester <=> 3-Hydroxyglutaryl-[acp] methyl ester. 3-Ketoglutaryl-[acp] methyl ester + NADPH + H+ <=> 3-Hydroxyglutaryl-[acp] methyl ester + NADP+ (R10116, EC 1.1.1.100). Catalysed by 3-oxoacyl-[acyl-carrier protein] reductase: fabG, B737_1428, B737_3432, B737_5361, B737_5365, B737_5570, B737_7351.
Glutaryl-[acp] methyl ester <=> 3-Ketopimeloyl-[acp] methyl ester. Glutaryl-[acp] methyl ester + Malonyl-[acyl-carrier protein] <=> 3-Ketopimeloyl-[acp] methyl ester + CO2 + Acyl-carrier protein (R10119, EC 2.3.1.179). Catalysed by 3-oxoacyl-[acyl-carrier-protein] synthase II: fabF.
3-Ketopimeloyl-[acp] methyl ester <=> 3-Hydroxypimeloyl-[acp] methyl ester. 3-Ketopimeloyl-[acp] methyl ester + NADPH + H+ <=> 3-Hydroxypimeloyl-[acp] methyl ester + NADP+ (R10120, EC 1.1.1.100). Catalysed by 3-oxoacyl-[acyl-carrier protein] reductase: fabG, B737_1428, B737_3432, B737_5361, B737_5365, B737_5570, B737_7351.
D-Ribulose 1-phosphate <=> Glycerone phosphate. D-Ribulose 1-phosphate <=> Glycerone phosphate + Glycolaldehyde (R12696, EC 4.1.2.17). Catalysed by L-fuculose-phosphate aldolase: fucA (B737_3444), fucA (B737_8561).
2-Methoxy-6-all-trans-polyprenyl-1,4-benzoquinol <=> 5-Methoxy-2-methyl-3-(all-trans-polyprenyl)benzene-1,4-diol. S-Adenosyl-L-methionine + 2-Methoxy-6-all-trans-polyprenyl-1,4-benzoquinol <=> S-Adenosyl-L-homocysteine + 5-Methoxy-2-methyl-3-(all-trans-polyprenyl)benzene-1,4-diol (R09737, EC 2.1.1.201). Catalysed by demethylmenaquinone methyltransferase / 2-methoxy-6-polyprenyl-1,4-benzoquinol methylase: ubiE.
UDP-glucose <=> UDP-glucuronate. UDP-glucose + H2O + 2 NAD+ <=> UDP-glucuronate + 2 NADH + 2 H+ (R00286, EC 1.1.1.22). Catalysed by UDPglucose 6-dehydrogenase: ugd (B737_0103), ugd (B737_4218).
Xylitol <=> D-Xylulose. Xylitol + NAD+ <=> D-Xylulose + NADH + H+ (R01896, EC 1.1.1.14). Catalysed by L-iditol 2-dehydrogenase: gutB (B737_7122).
D-Xylulose <=> D-Xylulose 5-phosphate. ATP + D-Xylulose <=> ADP + D-Xylulose 5-phosphate (R01639, EC 2.7.1.17). Catalysed by xylulokinase: xylB (B737_0738).
L-Galactose <=> L-Galactono-1,4-lactone. L-Galactose + NAD+ <=> L-Galactono-1,4-lactone + NADH + H+ (R07675, EC 1.1.1.122). Catalysed by D-threo-aldose 1-dehydrogenase: B737_1828, B737_3059.
(6Z,9Z,12Z,15Z,18Z,21Z)-Tetracosahexaenoyl-CoA => (2E,6Z,9Z,12Z,15Z,18Z,21Z)-Tetracosaheptaenoyl-CoA. (6Z,9Z,12Z,15Z,18Z,21Z)-Tetracosahexaenoyl-CoA + Oxygen <=> (2E,6Z,9Z,12Z,15Z,18Z,21Z)-Tetracosaheptaenoyl-CoA + Hydrogen peroxide (R07934, EC 1.3.3.6). Catalysed by acyl-CoA oxidase: B737_7959.
(6Z,9Z,12Z,15Z,18Z)-Tetracosapentaenoyl-CoA => (2E,6Z,9Z,12Z,15Z,18Z)-Tetracosahexaenoyl-CoA. (6Z,9Z,12Z,15Z,18Z)-Tetracosapentaenoyl-CoA + Oxygen <=> (2E,6Z,9Z,12Z,15Z,18Z)-Tetracosahexaenoyl-CoA + Hydrogen peroxide (R07950, EC 1.3.3.6). Catalysed by acyl-CoA oxidase: B737_7959.
Anthraniloyl-CoA <=> 2-Methylquinolin-4-ol. Anthraniloyl-CoA + 2 Malonyl-CoA <=> 2-Methylquinolin-4-ol + 3 CO2 + 3 CoA (R12049, EC 2.3.1.-). Catalysed by acyl carrier protein: acpP (B737_2084), acpP (B737_3458), acpP (B737_3587), acpP (B737_3959), B737_3982, acpP (B737_3997), B737_4132, acpP (B737_4551).
Indoleglycerol phosphate <=> Indole. Indoleglycerol phosphate <=> Indole + D-Glyceraldehyde 3-phosphate (R02340, EC 4.2.1.20). Catalysed by tryptophan synthase alpha chain: trpA; tryptophan synthase beta chain: trpB; tryptophan synthase beta chain: trpB.
Acetate <=> Acetyl phosphate. ATP + Acetate <=> ADP + Acetyl phosphate (R00315, EC 2.7.2.1). Catalysed by acetate kinase: ackA (B737_5404), ackA (B737_6477).
Acetate <=> Acetyl-CoA. ATP + Acetate + CoA <=> AMP + Diphosphate + Acetyl-CoA (R00235, EC 6.2.1.1). Catalysed by acetyl-CoA synthetase: acs (B737_4937), acs (B737_5276), acs (B737_8685).
L-Gulonate <=> L-Gulono-1,4-lactone. L-Gulono-1,4-lactone + H2O <=> L-Gulonate (R02933, EC 3.1.1.17). Catalysed by gluconolactonase: B737_1790, B737_3865.
5,10-Methylenetetrahydrofolate <=> 5-Methyltetrahydrofolate. 5-Methyltetrahydrofolate + NAD+ <=> 5,10-Methylenetetrahydrofolate + NADH + H+ (R07168, EC 1.5.1.54). Catalysed by methylenetetrahydrofolate reductase (NADH): metF (B737_2301).
2-Oxo-3-hydroxy-4-phosphobutanoate <=> O-Phospho-4-hydroxy-L-threonine. O-Phospho-4-hydroxy-L-threonine + 2-Oxoglutarate <=> 2-Oxo-3-hydroxy-4-phosphobutanoate + L-Glutamate (R05085, EC 2.6.1.52). Catalysed by phosphoserine aminotransferase: serC.
Pyridoxine phosphate <=> Pyridoxal phosphate. Pyridoxine phosphate + Oxygen <=> Hydrogen peroxide + Pyridoxal phosphate (R00278, EC 1.4.3.5). Catalysed by pyridoxamine 5'-phosphate oxidase: pdxH (B737_0028), pdxH (B737_8313).
L-4-Hydroxyphenylglycine + L-Arginine + L-Serine <=> Nocardicin G. 5 ATP + 3 L-4-Hydroxyphenylglycine + L-Arginine + L-Serine + H2O <=> 5 AMP + 5 Diphosphate + Nocardicin G + L-4-Hydroxyphenylglycyl-L-arginine (R10880). Catalysed by MbtH protein: mbtH (B737_3070), mbtH (B737_3988), mbtH (B737_4709), mbtH (B737_4734), mbtH (B737_4971), mbtH (B737_6146).
2-Dehydro-3-deoxy-D-gluconate <=> 2-Dehydro-3-deoxy-6-phospho-D-gluconate. ATP + 2-Dehydro-3-deoxy-D-gluconate <=> ADP + 2-Dehydro-3-deoxy-6-phospho-D-gluconate (R01541, EC 2.7.1.45). Catalysed by 2-dehydro-3-deoxygluconokinase: kdgK (B737_5977).
D-Galactonate <=> 2-Dehydro-3-deoxy-D-galactonate. D-Galactonate <=> 2-Dehydro-3-deoxy-D-galactonate + H2O (R03033, EC 4.2.1.6). Catalysed by galactonate dehydratase: B737_3111, dgoA (B737_7129), dgoA (B737_8932).
O-Phospho-L-serine <=> N-[(2S)-2-Amino-2-carboxyethyl]-L-glutamate. O-Phospho-L-serine + L-Glutamate <=> N-[(2S)-2-Amino-2-carboxyethyl]-L-glutamate + Orthophosphate (R11705, EC 2.5.1.140). Catalysed by N-(2-amino-2-carboxyethyl)-L-glutamate synthase: cysK (B737_3985), cysK (B737_3991), cysK (B737_4736), cysK (B737_6137).
Thiamin monophosphate <=> Thiamine. Thiamin monophosphate + H2O <=> Thiamine + Orthophosphate (R02135, EC 3.1.3.1, 3.1.3.100). Catalysed by alkaline phosphatase: phoA; ribosome biogenesis GTPase / thiamine phosphate phosphatase: rsgA (B737_7860).
2-trans,6-trans-Farnesal <=> Farnesoic acid. 2-trans,6-trans-Farnesal + NAD+ + H2O <=> Farnesoic acid + NADH + H+ (R08146, EC 1.2.1.3). Catalysed by aldehyde dehydrogenase (NAD+): B737_0879, B737_1393, B737_3788, B737_7025, B737_7101.
Maleic acid <=> Fumarate (R01087, EC 5.2.1.1). Catalysed by maleate isomerase: B737_7754.
L-Threonine <=> 2-Oxobutanoate. L-Threonine <=> 2-Oxobutanoate + Ammonia (R00996, EC 4.3.1.19). Catalysed by threonine dehydratase: ilvA.
(Gal)1 (GlcNAc)2 (S)1 <=> (Gal)1 (GlcNAc)1 (S)1. G13074 + H2O <=> G01391 + N-Acetyl-D-glucosamine (R07809, EC 3.2.1.52). Catalysed by hexosaminidase: nagZ (B737_3278), B737_5006, B737_5985, B737_6576, B737_8139.
(Gal)1 (GlcNAc)2 (S)2 <=> (Gal)1 (GlcNAc)1 (S)1. G13073 + H2O <=> G01391 + N-Acetyl-D-glucosamine 6-sulfate (R07810, EC 3.2.1.52). Catalysed by hexosaminidase: nagZ, B737_5006, B737_5985, B737_6576, B737_8139.
6-Amino-6-deoxyfutalosine <=> Futalosine. 6-Amino-6-deoxyfutalosine + H2O <=> Futalosine + Ammonia (R10695, EC 3.5.4.40). Catalysed by aminodeoxyfutalosine deaminase: add (B737_6184).
Very-long-chain acyl-CoA <=> Very-long-chain alpha-carboxyacyl-CoA. ATP + Very-long-chain acyl-CoA + HCO3- <=> ADP + Orthophosphate + Very-long-chain alpha-carboxyacyl-CoA (R13256, EC 6.4.1.-). Catalysed by acetyl-CoA/propionyl-CoA/long-chain acyl-CoA carboxylase, biotin carboxylase, biotin carboxyl carrier protein: B737_0932; propionyl-CoA/long-chain acyl-CoA carboxylase carboxyl transferase subunit: B737_0944; acyl-CoA carboxylase epsilon subunit: B737_0942.
Trehalose monomycolate <=> Trehalose dimycolate. 2 Trehalose monomycolate <=> alpha,alpha-Trehalose + Trehalose dimycolate (R13277, EC 2.3.1.122). Catalysed by diacylglycerol O-acyltransferase / trehalose O-mycolyltransferase / mycolyltransferase Ag85: B737_4430.
Trehalose monomycolate <=> mAGP. Trehalose monomycolate + AGP <=> alpha,alpha-Trehalose + mAGP (R13278, EC 2.3.1.-). Catalysed by diacylglycerol O-acyltransferase / trehalose O-mycolyltransferase / mycolyltransferase Ag85: B737_4430.
Trehalose monomycolate + D-Glucose <=> Glucose monomycolate. Trehalose monomycolate + D-Glucose <=> alpha,alpha-Trehalose + Glucose monomycolate (R13280, EC 2.3.1.-). Catalysed by diacylglycerol O-acyltransferase / trehalose O-mycolyltransferase / mycolyltransferase Ag85: B737_4430.
(2R)-3-Sulfolactate <=> 3-Sulfopyruvate. (2R)-3-Sulfolactate + NAD+ <=> 3-Sulfopyruvate + NADH + H+ (R07136, EC 1.1.1.37). Catalysed by malate dehydrogenase: mdh.
Propanoyl-CoA <=> Propenoyl-CoA. Propanoyl-CoA + Oxygen <=> Propenoyl-CoA + Hydrogen peroxide (R12356, EC 1.3.3.6). Catalysed by acyl-CoA oxidase: B737_7959.
3-Oxopropanoate <=> Acetyl-CoA. 3-Oxopropanoate + CoA + NAD+ <=> Acetyl-CoA + CO2 + NADH + H+ (R00705, EC 1.2.1.18, 1.2.1.27). Catalysed by malonate-semialdehyde dehydrogenase (acetylating) / methylmalonate-semialdehyde dehydrogenase: mmsA (B737_3013), mmsA (B737_6536).
3-Oxopropanoate <=> Acetyl-CoA. 3-Oxopropanoate + CoA + NADP+ <=> Acetyl-CoA + CO2 + NADPH + H+ (R00706, EC 1.2.1.18). Catalysed by malonate-semialdehyde dehydrogenase (acetylating) / methylmalonate-semialdehyde dehydrogenase: mmsA.
O-Phospho-L-homoserine <=> L-Threonine. O-Phospho-L-homoserine + H2O <=> L-Threonine + Orthophosphate (R01466, EC 4.2.3.1). Catalysed by threonine synthase: thrC (B737_2008), thrC (B737_4548), thrC (B737_6588), thrC (B737_7677).
2-Hydroxycyclohexane-1-carbonyl-CoA <=> 2-Oxocyclohexane-1-carbonyl-CoA. 2-Hydroxycyclohexane-1-carbonyl-CoA + NAD+ <=> 2-Oxocyclohexane-1-carbonyl-CoA + NADH + H+ (R05582, EC 1.1.1.-). Catalysed by 2-hydroxycyclohexanecarboxyl-CoA dehydrogenase: B737_3773, badH (B737_3816), B737_7035, B737_7105.
L-Ribulose 5-phosphate <=> D-Xylulose 5-phosphate (R05850, EC 5.1.3.4). Catalysed by L-ribulose-5-phosphate 4-epimerase: araD (B737_4349).
dTDP-3-methyl-4-oxo-2,6-dideoxy-D-glucose <=> dTDP-3-methyl-4-oxo-2,6-dideoxy-L-allose (R08934, EC 5.1.3.-). Catalysed by 5-epimerase: rfbC (B737_7844).
dTDP-4-oxo-2,6-dideoxy-D-allose <=> dTDP-4-oxo-2,6-dideoxy-L-mannose (R06433, EC 5.1.3.-). Catalysed by 5-epimerase: rfbC.
dTDP-3-N,N-dimethylamino-2,3,6-trideoxy-4-keto-D-glucose <=> dTDP-3-N,N-dimethylamino-4-oxo-2,3,6-trideoxy-L-allose (R11046, EC 5.1.3.-). Catalysed by 5-epimerase: rfbC.
GTP <=> (8S)-3',8-Cyclo-7,8-dihydroguanosine 5'-triphosphate. GTP + S-Adenosyl-L-methionine + Reduced acceptor <=> (8S)-3',8-Cyclo-7,8-dihydroguanosine 5'-triphosphate + 5'-Deoxyadenosine + L-Methionine + Acceptor (R09394, EC 4.1.99.22). Catalysed by GTP 3',8-cyclase: moaA (B737_8388).
(8S)-3',8-Cyclo-7,8-dihydroguanosine 5'-triphosphate <=> Precursor Z. (8S)-3',8-Cyclo-7,8-dihydroguanosine 5'-triphosphate + H2O <=> Precursor Z + Diphosphate (R11372, EC 4.6.1.17). Catalysed by cyclic pyranopterin monophosphate synthase: moaC (B737_8393).
Adenylated molybdopterin <=> Molybdoenzyme molybdenum cofactor. Adenylated molybdopterin + Molybdate <=> Molybdoenzyme molybdenum cofactor + AMP + H2O (R09735, EC 2.10.1.1). Catalysed by molybdopterin molybdotransferase: moeA (B737_8183), moeA (B737_8430).
3-Aminopropanal <=> beta-Alanine. 3-Aminopropanal + NAD+ + H2O <=> beta-Alanine + NADH + H+ (R00904, EC 1.2.1.3). Catalysed by aldehyde dehydrogenase (NAD+): B737_0879, B737_1393, B737_3788, B737_7025, B737_7101.
8-Amino-7-(carboxyamino)nonanoate <=> Dethiobiotin. 8-Amino-7-(carboxyamino)nonanoate + ATP <=> Dethiobiotin + ADP + Orthophosphate (R12934, EC 6.3.3.3). Catalysed by dethiobiotin synthetase: bioD.
D-Glucose 1-phosphate <=> CDP-glucose. CTP + D-Glucose 1-phosphate <=> Diphosphate + CDP-glucose (R00956, EC 2.7.7.33). Catalysed by glucose-1-phosphate cytidylyltransferase: rfbF (B737_0567).
1D-myo-Inositol 3-phosphate <=> myo-Inositol. 1D-myo-Inositol 3-phosphate + H2O <=> myo-Inositol + Orthophosphate (R01187, EC 3.1.3.25). Catalysed by myo-inositol-1(or 4)-monophosphatase: suhB (B737_0512), suhB (B737_2576), suhB (B737_4007), suhB (B737_8217).
L-Arginine <=> Guanidinoacetate. L-Arginine + Glycine <=> L-Ornithine + Guanidinoacetate (R00565, EC 2.1.4.1). Catalysed by glycine amidinotransferase: B737_6150.
1-Acyl-sn-glycerol 3-phosphate <=> Phosphatidate. Phosphatidate + CoA <=> 1-Acyl-sn-glycerol 3-phosphate + Acyl-CoA (R02241, EC 2.3.1.51). Catalysed by 1-acyl-sn-glycerol-3-phosphate acyltransferase: plsC (B737_1045), plsC (B737_2431), plsC (B737_5914).
1,2-Diacyl-sn-glycerol <=> Triacylglycerol. Triacylglycerol + CoA <=> 1,2-Diacyl-sn-glycerol + Acyl-CoA (R02251, EC 2.3.1.20). Catalysed by wax synthase / diacylglycerol O-acyltransferase: B737_2289, B737_2480, B737_7745, B737_7864; diacylglycerol O-acyltransferase / trehalose O-mycolyltransferase / mycolyltransferase Ag85: B737_4430.
(S)-beta-Tyrosyl-[pcp] <=> (S)-3-Chloro-beta-tyrosyl-[pcp]. (S)-beta-Tyrosyl-[pcp] + FADH2 + Cl- + Oxygen + H+ <=> (S)-3-Chloro-beta-tyrosyl-[pcp] + FAD + 2 H2O (R11368, EC 1.14.19.-). Catalysed by flavin reductase: B737_6757.
Sedoheptulose 7-phosphate <=> D-glycero-alpha-D-manno-Heptose 7-phosphate (R09769, EC 5.3.1.28). Catalysed by D-sedoheptulose 7-phosphate isomerase: gmhA.
3-(Methylthio)acryloyl-CoA <=> Methanethiol + Acetaldehyde. 3-(Methylthio)acryloyl-CoA + 2 H2O <=> Acetaldehyde + Methanethiol + CoA + CO2 (R10936, EC 4.2.1.155). Catalysed by (methylthio)acryloyl-CoA hydratase: paaG (B737_3233).
1,6-Anhydro-N-acetyl-beta-muramate <=> N-Acetylmuramic acid 6-phosphate. ATP + 1,6-Anhydro-N-acetyl-beta-muramate + H2O <=> ADP + N-Acetylmuramic acid 6-phosphate (R12755, EC 2.7.1.170). Catalysed by anhydro-N-acetylmuramic acid kinase: anmK (B737_1892).
Prephenate <=> 3-(4-Hydroxyphenyl)pyruvate. Prephenate + NAD+ <=> 3-(4-Hydroxyphenyl)pyruvate + CO2 + NADH + H+ (R01728, EC 1.3.1.12). Catalysed by prephenate dehydrogenase: B737_0306.
Pectin <=> Pectate. Pectin + n H2O <=> n Methanol + Pectate (R02362, EC 3.1.1.11). Catalysed by pectinesterase: B737_4384.
4,5-Dihydroxyphthalate <=> 3,4-Dihydroxybenzoate. 4,5-Dihydroxyphthalate <=> 3,4-Dihydroxybenzoate + CO2 (R01635, EC 4.1.1.55). Catalysed by 4,5-dihydroxyphthalate decarboxylase: B737_6224.
(S)-beta-Tyrosyl-[pcp] <=> 3-(4-Hydroxyphenyl)-3-oxopropanoyl-[pcp] (R11369). Catalysed by PLP-dependent transaminase: B737_6733.
(R)-2-Aza-beta-tyrosyl-[pcp] <=> (R)-2-Aza-3-chloro-beta-tyrosyl-[pcp]. (R)-2-Aza-beta-tyrosyl-[pcp] + FADH2 + Cl- + Oxygen + H+ <=> (R)-2-Aza-3-chloro-beta-tyrosyl-[pcp] + FAD + 2 H2O (R11393, EC 1.14.19.-). Catalysed by flavin reductase: B737_6757.
L-Ornithine <=> D-Ornithine (R00672, EC 5.1.1.10). Catalysed by amino-acid racemase: B737_7591.
L-Arogenate <=> L-Phenylalanine. L-Arogenate <=> L-Phenylalanine + H2O + CO2 (R00691, EC 4.2.1.51). Catalysed by prephenate dehydratase: pheA.
L-Glutamate 5-semialdehyde <=> L-Glutamate. L-Glutamate 5-semialdehyde + NADP+ + H2O <=> L-Glutamate + NADPH + H+ (R13148, EC 1.2.1.88). Catalysed by 1-pyrroline-5-carboxylate dehydrogenase: putA (B737_2634).
UDP-glucose <=> UDP-6-sulfoquinovose. UDP-glucose + Sulfite <=> UDP-6-sulfoquinovose + H2O (R05775, EC 3.13.1.1). Catalysed by UDP-sulfoquinovose synthase: qdb (B737_4921).
O-Acetyl-L-serine + Hydrogen sulfide <=> L-Cysteine. O-Acetyl-L-serine + Hydrogen sulfide <=> L-Cysteine + Acetate (R00897, EC 2.5.1.47). Catalysed by cysteine synthase: cysK (B737_0506).
Sphingosine 1-phosphate <=> Ethanolamine phosphate. Sphingosine 1-phosphate <=> Ethanolamine phosphate + Hexadecenal (R06516, EC 4.1.2.27). Catalysed by sphinganine-1-phosphate aldolase: B737_4952.
Starch <=> D-Glucose 1-phosphate. Starch + Orthophosphate <=> Amylose + D-Glucose 1-phosphate (R02111, EC 2.4.1.1). Catalysed by glycogen phosphorylase: glgP (B737_1595); 4-alpha-glucanotransferase: malQ (B737_2564).
UDP-N-acetyl-alpha-D-glucosamine <=> UDP-N-acetyl-D-mannosamine (R00420, EC 5.1.3.14). Catalysed by UDP-N-acetylglucosamine 2-epimerase (non-hydrolysing): wecB (B737_0749), wecB (B737_7293), wecB (B737_8775).
UDP-alpha-D-galactose <=> UDP-alpha-D-galactofuranose (R00505, EC 5.4.99.9). Catalysed by UDP-galactopyranose mutase: glf (B737_0220).
Hexadecanoic acid <=> Palmitoyl-CoA. ATP + Hexadecanoic acid + CoA <=> AMP + Palmitoyl-CoA + Diphosphate (R01280, EC 6.2.1.3). Catalysed by long-chain-fatty-acid---CoA ligase: fadD (B737_0476), fadD (B737_0992), fadD (B737_2419), fadD (B737_3100), fadD (B737_6379), fadD (B737_7088), B737_7127.
Ubiquinone + NADH + H+ => Ubiquinol + NAD+. Ubiquinone + NADH + H+ + 4 H+ <=> Ubiquinol + NAD+ + 4 H+ (R11945, EC 7.1.1.2). Catalysed by NADH-quinone oxidoreductase subunit A: nuoA (B737_0519); NADH-quinone oxidoreductase subunit B: nuoB (B737_0520); NADH-quinone oxidoreductase subunit C: nuoC (B737_0521); NADH-quinone oxidoreductase subunit D: nuoD (B737_0522); NADH-quinone oxidoreductase subunit E: nuoE (B737_0523); NADH-quinone oxidoreductase subunit F: nuoF (B737_0524), nuoF (B737_4523); NADH-quinone oxidoreductase subunit G: nuoG (B737_0525); NADH-quinone oxidoreductase subunit H: nuoH (B737_0526); NADH-quinone oxidoreductase subunit I: nuoI (B737_0527); NADH-quinone oxidoreductase subunit J: nuoJ (B737_0528); NADH-quinone oxidoreductase subunit K: nuoK (B737_0529); NADH-quinone oxidoreductase subunit L: nuoL (B737_0530); NADH-quinone oxidoreductase subunit M: nuoM (B737_0531); NADH-quinone oxidoreductase subunit N: nuoN (B737_0532).
D-Ribose 5-phosphate <=> 5-Phospho-alpha-D-ribose 1-diphosphate. ATP + D-Ribose 5-phosphate <=> AMP + 5-Phospho-alpha-D-ribose 1-diphosphate (R01049, EC 2.7.6.1). Catalysed by ribose-phosphate pyrophosphokinase: prsA (B737_0081), prsA (B737_8109).
D-Ribose 5-phosphate + D-Glyceraldehyde 3-phosphate + L-Glutamine <=> Pyridoxal phosphate. D-Ribose 5-phosphate + D-Glyceraldehyde 3-phosphate + L-Glutamine <=> Pyridoxal phosphate + L-Glutamate + 3 H2O + Orthophosphate (R10089, EC 4.3.3.6). Catalysed by pyridoxal 5'-phosphate synthase pdxS subunit: pdxS (B737_5251); pyridoxal 5'-phosphate synthase pdxT subunit: pdxT (B737_5242).
2-Oxoadipate <=> Glutaryl-CoA. 2-Oxoadipate + CoA + NAD+ <=> Glutaryl-CoA + CO2 + NADH + H+ (R01933, EC 1.2.1.-). Catalysed by dihydrolipoyl dehydrogenase: pdhD.
3-Dehydroshikimate <=> 3,4-Dihydroxybenzoate. 3-Dehydroshikimate <=> 3,4-Dihydroxybenzoate + H2O (R01627, EC 4.2.1.118). Catalysed by 3-dehydroshikimate dehydratase: B737_4309.
Cadaverine <=> N-Hydroxycadaverine. Cadaverine + FADH2 + Oxygen <=> N-Hydroxycadaverine + FAD + H2O (R13598, EC 1.14.13.-). Catalysed by putrescine/cadaverine/1,3-diaminopropane N-hydroxylase: iucD (B737_2666).
Malonyl-[acyl-carrier protein] + Hexadecanoyl-[acp] <=> 3-Oxostearoyl-[acp]. Hexadecanoyl-[acp] + Malonyl-[acyl-carrier protein] <=> 3-Oxostearoyl-[acp] + Acyl-carrier protein + CO2 (R07762, EC 2.3.1.179). Catalysed by 3-oxoacyl-[acyl-carrier-protein] synthase II: fabF.
3-Oxostearoyl-[acp] <=> (3R)-3-Hydroxyoctadecanoyl-[acyl-carrier protein]. 3-Oxostearoyl-[acp] + NADPH + H+ <=> (3R)-3-Hydroxyoctadecanoyl-[acyl-carrier protein] + NADP+ (R07763, EC 1.1.1.100). Catalysed by 3-oxoacyl-[acyl-carrier protein] reductase: fabG, B737_1428, B737_3432, B737_5361, B737_5365, B737_5570, B737_7351.
Octanoic acid <=> [Lipoyl-carrier protein E2]-N6-octanoyl-L-lysine. ATP + Octanoic acid + Lipoyl-carrier protein E2 <=> [Lipoyl-carrier protein E2]-N6-octanoyl-L-lysine + AMP + Diphosphate (R12429, EC 6.3.1.20). Catalysed by lipoate---protein ligase: lplA (B737_2077).
Retinol <=> Retinal. Retinol + NAD+ <=> Retinal + NADH + H+ (R02124, EC 1.1.1.1). Catalysed by alcohol dehydrogenase, propanol-preferring: adh (B737_3411), adh (B737_3465).
CoA <=> Acyl-carrier protein. CoA + Apo-[acyl-carrier protein] <=> Adenosine 3',5'-bisphosphate + Acyl-carrier protein (R01625, EC 2.7.8.7, 2.7.8.-). Catalysed by holo-[acyl-carrier protein] synthase: acpS (B737_3583); 4'-phosphopantetheinyl transferase: B737_8276.
Acyl-carrier protein <=> Pantetheine 4'-phosphate. Acyl-carrier protein + H2O <=> Pantetheine 4'-phosphate + Apo-[acyl-carrier protein] (R01623, EC 3.1.4.14). Catalysed by [acyl-carrier-protein] phosphodiesterase: B737_4863.
Hexadecanoyl-[acp] <=> Hexadecenoyl-[acyl-carrier protein]. Hexadecanoyl-[acp] + 2 Reduced ferredoxin + Oxygen + 2 H+ <=> Hexadecenoyl-[acyl-carrier protein] + 2 Oxidized ferredoxin + 2 H2O (R08161, EC 1.14.19.2). Catalysed by acyl-[acyl-carrier protein] desaturase: B737_4069.
Malonyl-CoA <=> 3-Hydroxyhexadeca-4,6,8,10,12,14-hexaenoyl-[acp]. 8 Malonyl-CoA + 7 NADPH + 7 H+ + Acyl-carrier protein <=> 3-Hydroxyhexadeca-4,6,8,10,12,14-hexaenoyl-[acp] + 8 CoA + 8 CO2 + 6 H2O + 7 NADP+ (R11435). Catalysed by enediyne polyketide synthase: B737_6759.
Acetoacetyl-CoA <=> Acetoacetate. ATP + Acetoacetate + CoA <=> AMP + Diphosphate + Acetoacetyl-CoA (R01357, EC 6.2.1.16). Catalysed by acetoacetyl-CoA synthetase: acsA (B737_0270), acsA (B737_3232).
Acetoacetyl-CoA <=> (S)-3-Hydroxybutanoyl-CoA. (S)-3-Hydroxybutanoyl-CoA + NADP+ <=> Acetoacetyl-CoA + NADPH + H+ (R01976, EC 1.1.1.157). Catalysed by 3-hydroxybutyryl-CoA dehydrogenase: paaH.
(S)-3-Hydroxybutanoyl-CoA <=> (R)-3-Hydroxybutanoyl-CoA (R03276, EC 5.1.2.3). Catalysed by 3-hydroxyacyl-CoA dehydrogenase / enoyl-CoA hydratase / 3-hydroxybutyryl-CoA epimerase: fadB.

The pathway described above: Metabolic pathways - Amycolatopsis mediterranei RB
KEGG pathway amz01100
